One subsystem of Subdoligranulum_variabile_DSM_15176_kbase_refined (hzauzqy/Exogenous-Nutrients), a genome-scale metabolic model of Subdoligranulum variabile DSM 15176: 6 reactions and 3 genes.

1. Butyrate kinase, reversible, EC 2.7.2.7
   ATP + Butyrate <-> ADP + Butanoyl phosphate  (cytosol)
   Genes: Subdoligranulum_variabile_DSM_15176.fna_assembly.RAST.CDS.1215

2. Phosphate butyryltransferase (EC 2.3.1.19)
   Butanoyl-CoA + hydrogenphosphate <-> Butanoyl phosphate + Coenzyme A  (cytosol)
   Genes: Subdoligranulum_variabile_DSM_15176.fna_assembly.RAST.CDS.1216

3. acetoacetyl-CoA reductase reversible
   Acetoacetyl-CoA + proton + Nicotinamide adenine dinucleotide phosphate - reduced -> (S)-3-hydroxybutanoyl-CoA(4-) + Nicotinamide adenine dinucleotide phosphate  (cytosol)
   Genes: Subdoligranulum_variabile_DSM_15176.fna_assembly.RAST.CDS.1221

4. (S)-3-Hydroxybutanoyl-coa[c] 3-epimerase
   (S)-3-hydroxybutanoyl-CoA(4-) <-> (R)-3-hydroxybutanoyl-CoA(4-)  (cytosol)

5. Conversion of crotonoyl-CoA to butyryl-CoA by Bcd-Etf complex
   crotonoyl-CoA(4-) + Oxidized ferredoxin + 2 proton + 2 Nicotinamide adenine dinucleotide - reduced <-> Butanoyl-CoA + Reduced ferredoxin + 2 Nicotinamide adenine dinucleotide  (cytosol)

6. Ferredoxin:NAD oxidoreductase, generating a proton motive force
   Reduced ferredoxin [cytosol] + Nicotinamide adenine dinucleotide [cytosol] <-> Oxidized ferredoxin [cytosol] + proton [extracellular space] + Nicotinamide adenine dinucleotide - reduced [cytosol]

Genes: Subdoligranulum_variabile_DSM_15176.fna_assembly.RAST.CDS.1215, Subdoligranulum_variabile_DSM_15176.fna_assembly.RAST.CDS.1216, Subdoligranulum_variabile_DSM_15176.fna_assembly.RAST.CDS.1221

Subsystem: Butanoate metabolism